One subsystem of Path2Models BMID000000141122, a genome-scale metabolic model of Brucella canis HSK A52141: 5 reactions and 10 genes.
The model assigns no subsystems; reactions are grouped by the KEGG pathway of their KEGG reaction, so a group may be only a fragment of its pathway. Arrows are two-way because the pipeline did not curate directions.

reaction | equation | compartment | EC | gene rule | PMID
2,5-dioxopentanoate:NADP+ 5-oxidoreductase | H2O + NADP(+) + 2,5-dioxopentanoate <-> 2 H(+) + 2-oxoglutarate + NADPH | intracellular | 1.2.1.-, 1.2.1.26, 1.2.1.3 | BCA52141_I1355 or BCA52141_II1745 or MetaCyc_GJV1_3109_MONOMER | -
galactarate hydro-lyase (5-dehydro-4-deoxy-D-glucarate-forming) | H2O + 5-dehydro-4-deoxy-D-glucarate(2-) <-> D-galactarate | intracellular | 4.2.1.42 | BCA52141_II0056 or MetaCyc_GJV1_2217_MONOMER | -
L-Gulono-1,4-lactone lactonohydrolase | H2O + L-gulono-1,4-lactone <-> H(+) + L-gulonate | intracellular | 3.1.1.17, 3.1.1.25 | MetaCyc_GJV1_3081_MONOMER or MetaCyc_GJV1_1471_MONOMER or MetaCyc_GJV1_1847_MONOMER | -
UDP-glucose:NAD+ 6-oxidoreductase | H2O + UDP-D-glucose(2-) + 2 NAD(+) <-> 3 H(+) + 2 NADH(2-) + UDP-alpha-D-glucuronate(3-) | intracellular | 1.1.1.22 | BCA52141_II0411 or MetaCyc_GJV1_2438_MONOMER | -
D-Glucuronolactone:NAD+ oxidoreductase | 3 H(+) + NADH(2-) + D-glucarate <-> D-glucurono-6,3-lactone + 2 H2O + NAD(+) | intracellular | 1.2.1.3 | BCA52141_I1355 or BCA52141_II1745 | -

Genes: BCA52141_II0411, MetaCyc_GJV1_2438_MONOMER, BCA52141_I1355, BCA52141_II1745, MetaCyc_GJV1_3109_MONOMER, BCA52141_II0056, MetaCyc_GJV1_2217_MONOMER, MetaCyc_GJV1_3081_MONOMER, MetaCyc_GJV1_1471_MONOMER, MetaCyc_GJV1_1847_MONOMER

Subsystem: Ascorbate and aldarate metabolism